A KEGG organism pathway
Organism: Cobetia sp. 4B (Prokaryotes > Bacteria > other Gammaproteobacteria > Cobetia)
The steps and any description are KEGG's general ones. This genome's genes are matched to them by orthology.

Reaction sequence 1
Step 1: Nitrate <=> Nitrite. Nitrite + Acceptor + H2O <=> Nitrate + Reduced acceptor (R00798, EC 1.7.99.-). Catalysed by assimilatory nitrate reductase catalytic subunit: H2O77_15325.
Step 2: Nitrite => Ammonia. Ammonia + 3 NAD+ + 2 H2O <=> Nitrite + 3 NADH + 3 H+ (R00787, EC 1.7.1.15, 1.7.1.4). Catalysed by nitrite reductase (NADH) large subunit: nirB (H2O77_15335); nitrite reductase (NADH) small subunit: nirD (H2O77_15340); nitrite reductase [NAD(P)H] large subunit: H2O77_15330. Alternatively: Ammonia + 3 NADP+ + 2 H2O <=> Nitrite + 3 NADPH + 3 H+ (R00789, EC 1.7.1.4). Catalysed by nitrite reductase [NAD(P)H] large subunit: H2O77_15330.

Further reactions
  Ammonia => L-Glutamine. ATP + L-Glutamate + Ammonia <=> ADP + Orthophosphate + L-Glutamine (R00253, EC 6.3.1.2). Catalysed by glutamine synthetase: H2O77_03305, H2O77_03320, glnA (H2O77_17285).
  L-Glutamate <=> Ammonia. L-Glutamate + NAD+ + H2O <=> 2-Oxoglutarate + Ammonia + NADH + H+ (R00243, EC 1.4.1.2). Catalysed by glutamate dehydrogenase: H2O77_14405.
  L-Glutamate <=> Ammonia. L-Glutamate + NADP+ + H2O <=> 2-Oxoglutarate + Ammonia + NADPH + H+ (R00248, EC 1.4.1.13). Catalysed by glutamate synthase (NADPH) large chain: gltB (H2O77_15715); glutamate synthase (NADPH) small chain: H2O77_15710.
  L-Glutamine => L-Glutamate. 2 L-Glutamate + NADP+ <=> L-Glutamine + 2-Oxoglutarate + NADPH + H+ (R00114, EC 1.4.1.13). Catalysed by glutamate synthase (NADPH) large chain: gltB; glutamate synthase (NADPH) small chain: H2O77_15710.
  CO2 => HCO3-. HCO3- + H+ <=> CO2 + H2O (R10092, EC 4.2.1.1). Catalysed by carbonic anhydrase: can (H2O77_08955); carbonic anhydrase: H2O77_08510.
  2-Nitropropane => Nitrite. Ethylnitronate + Oxygen + Reduced FMN <=> Acetaldehyde + Nitrite + FMN + H2O (R00025, EC 1.13.12.16). Catalysed by nitronate monooxygenase: H2O77_11195.

Other genes on the map
  H2O77_02030: NarK family nitrate/nitrite MFS transporter [K02575]

Name of this pathway: Nitrogen metabolism - Cobetia sp. 4B
KEGG pathway cobb00910
Class: Metabolism > Energy metabolism
